A KEGG organism pathway
Organism: Rhizobium sp. Y9 (Prokaryotes > Bacteria > Alphaproteobacteria > Rhizobium)
The steps and any description are KEGG's general ones. This genome's genes are matched to them by orthology.
Only part of this genome's gene assignments is listed here.

Reaction sequence 1:
(1) beta-D-Glucose 6-phosphate => D-Glucono-1,5-lactone 6-phosphate. beta-D-Glucose 6-phosphate + NADP+ <=> D-Glucono-1,5-lactone 6-phosphate + NADPH + H+ (R02736, EC 1.1.1.363, 1.1.1.49). Catalysed by glucose-6-phosphate 1-dehydrogenase: BLX90_01285. Alternatively: beta-D-Glucose 6-phosphate + NAD+ <=> D-Glucono-1,5-lactone 6-phosphate + NADH + H+ (R10907, EC 1.1.1.363). Catalysed by glucose-6-phosphate 1-dehydrogenase: BLX90_01285.
(2) D-Glucono-1,5-lactone 6-phosphate => 6-Phospho-D-gluconate. D-Glucono-1,5-lactone 6-phosphate + H2O <=> 6-Phospho-D-gluconate (R02035, EC 3.1.1.31). Catalysed by 6-phosphogluconolactonase: BLX90_01280.
(3) 6-Phospho-D-gluconate => D-Ribulose 5-phosphate. 6-Phospho-D-gluconate + NADP+ <=> D-Ribulose 5-phosphate + CO2 + NADPH + H+ (R01528, EC 1.1.1.44). Catalysed by 6-phosphogluconate dehydrogenase: BLX90_05280. Alternatively: 6-Phospho-D-gluconate + NAD+ <=> D-Ribulose 5-phosphate + CO2 + NADH + H+ (R10221, EC 1.1.1.343). Catalysed by 6-phosphogluconate dehydrogenase: BLX90_05280.
(4) D-Ribulose 5-phosphate <=> D-Xylulose 5-phosphate (R01529, EC 5.1.3.1). Catalysed by ribulose-phosphate 3-epimerase: BLX90_07005.
(5) From the product of step 3: D-Ribulose 5-phosphate <=> D-Ribose 5-phosphate. D-Ribose 5-phosphate <=> D-Ribulose 5-phosphate (R01056, EC 5.3.1.6). Catalysed by ribose 5-phosphate isomerase A: BLX90_05950.
(6) D-Ribose 5-phosphate + D-Xylulose 5-phosphate <=> Sedoheptulose 7-phosphate + D-Glyceraldehyde 3-phosphate. Sedoheptulose 7-phosphate + D-Glyceraldehyde 3-phosphate <=> D-Ribose 5-phosphate + D-Xylulose 5-phosphate (R01641, EC 2.2.1.1). Catalysed by transketolase: BLX90_16610.
(7) Sedoheptulose 7-phosphate + D-Glyceraldehyde 3-phosphate <=> D-Erythrose 4-phosphate + D-Fructose 6-phosphate (R08575, EC 2.2.1.2). Catalysed by transaldolase: BLX90_14680.
(8) D-Erythrose 4-phosphate + D-Xylulose 5-phosphate <=> D-Fructose 6-phosphate + D-Glyceraldehyde 3-phosphate. D-Fructose 6-phosphate + D-Glyceraldehyde 3-phosphate <=> D-Erythrose 4-phosphate + D-Xylulose 5-phosphate (R01067, EC 2.2.1.1). Catalysed by transketolase: BLX90_16610.
(9) D-Fructose 6-phosphate <=> alpha-D-Glucose 6-phosphate. alpha-D-Glucose 6-phosphate <=> D-Fructose 6-phosphate (R13199, EC 5.3.1.9). Catalysed by glucose-6-phosphate isomerase: BLX90_00400.
(10) alpha-D-Glucose 6-phosphate <=> beta-D-Glucose 6-phosphate (R02739, EC 5.3.1.9). Catalysed by glucose-6-phosphate isomerase: BLX90_00400.

Reaction sequence 2:
(1) beta-D-Glucose 6-phosphate => D-Glucono-1,5-lactone 6-phosphate. Reaction R02736 (BLX90_01285), as in step 1 of reaction sequence 1.
(2) D-Glucono-1,5-lactone 6-phosphate => 6-Phospho-D-gluconate. Reaction R02035 (BLX90_01280), as in step 2 of reaction sequence 1.
(3) 6-Phospho-D-gluconate => 2-Dehydro-3-deoxy-6-phospho-D-gluconate. 6-Phospho-D-gluconate <=> 2-Dehydro-3-deoxy-6-phospho-D-gluconate + H2O (R02036, EC 4.2.1.12). Catalysed by phosphogluconate dehydratase: BLX90_01275.
(4) 2-Dehydro-3-deoxy-6-phospho-D-gluconate <=> D-Glyceraldehyde 3-phosphate + Pyruvate (R05605, EC 4.1.2.14). Catalysed by 2-dehydro-3-deoxyphosphogluconate aldolase / (4S)-4-hydroxy-2-oxoglutarate aldolase: BLX90_14535.

Further reactions:
- D-Fructose 1,6-bisphosphate <=> D-Glyceraldehyde 3-phosphate. D-Fructose 1,6-bisphosphate <=> Glycerone phosphate + D-Glyceraldehyde 3-phosphate (R01068, EC 4.1.2.13). Catalysed by fructose-bisphosphate aldolase, class I: BLX90_16630.
- D-Ribose 5-phosphate <=> 5-Phospho-alpha-D-ribose 1-diphosphate. ATP + D-Ribose 5-phosphate <=> AMP + 5-Phospho-alpha-D-ribose 1-diphosphate (R01049, EC 2.7.6.1). Catalysed by ribose-phosphate pyrophosphokinase: BLX90_01885, BLX90_08620.
- 2-Dehydro-3-deoxy-D-gluconate => 2-Dehydro-3-deoxy-6-phospho-D-gluconate. ATP + 2-Dehydro-3-deoxy-D-gluconate <=> ADP + 2-Dehydro-3-deoxy-6-phospho-D-gluconate (R01541, EC 2.7.1.45). Catalysed by 2-dehydro-3-deoxygluconokinase: BLX90_09025.
- D-Fructose 6-phosphate <=> D-Fructose 1,6-bisphosphate. Diphosphate + D-Fructose 6-phosphate <=> Orthophosphate + D-Fructose 1,6-bisphosphate (R00764, EC 2.7.1.90). Catalysed by diphosphate-dependent phosphofructokinase: BLX90_08150.
- alpha-D-Glucose 6-phosphate <=> beta-D-Fructose 6-phosphate (R02740, EC 5.3.1.9). Catalysed by glucose-6-phosphate isomerase: BLX90_00400.
- D-Gluconic acid => 6-Phospho-D-gluconate. ATP + D-Gluconic acid <=> ADP + 6-Phospho-D-gluconate (R01737, EC 2.7.1.12). Catalysed by gluconokinase: BLX90_12555.
- D-Glycerate => 2-Phospho-D-glycerate. D-Glycerate + ATP <=> 2-Phospho-D-glycerate + ADP (R08572, EC 2.7.1.165). Catalysed by glycerate 2-kinase: BLX90_21085.
- D-Glucono-1,5-lactone => D-Gluconic acid. D-Glucono-1,5-lactone + H2O <=> D-Gluconic acid (R01519, EC 3.1.1.17). Catalysed by gluconolactonase: BLX90_13495, BLX90_18855.
- D-Ribose <=> D-Ribose 5-phosphate. ATP + D-Ribose <=> ADP + D-Ribose 5-phosphate (R01051, EC 2.7.1.15). Catalysed by ribokinase: BLX90_00200.
- alpha-D-Ribose 1-phosphate <=> D-Ribose 5-phosphate (R01057, EC 5.4.2.2, 5.4.2.7). Catalysed by phosphoglucomutase: BLX90_19070; phosphopentomutase: BLX90_12285.
- 2-Deoxy-D-ribose 1-phosphate <=> 2-Deoxy-D-ribose 5-phosphate (R02749, EC 5.4.2.7). Catalysed by phosphopentomutase: BLX90_12285.
- 2-Deoxy-D-ribose 5-phosphate <=> D-Glyceraldehyde 3-phosphate. 2-Deoxy-D-ribose 5-phosphate <=> D-Glyceraldehyde 3-phosphate + Acetaldehyde (R01066, EC 4.1.2.4). Catalysed by deoxyribose-phosphate aldolase: BLX90_12260.
- Deoxyribose <=> 2-Deoxy-D-ribose 5-phosphate. 2-Deoxy-D-ribose 5-phosphate + ADP <=> Deoxyribose + ATP (R02750, EC 2.7.1.15). Catalysed by ribokinase: BLX90_00200.
- D-Glucose => D-Glucono-1,5-lactone. D-Glucose + Ubiquinone <=> D-Glucono-1,5-lactone + Ubiquinol (R06620, EC 1.1.5.2). Catalysed by quinoprotein glucose dehydrogenase: BLX90_19360.
- D-Ribose 1,5-bisphosphate => 5-Phospho-alpha-D-ribose 1-diphosphate. D-Ribose 1,5-bisphosphate + ATP <=> 5-Phospho-alpha-D-ribose 1-diphosphate + ADP (R06836, EC 2.7.4.23). Catalysed by ribose 1,5-bisphosphokinase: BLX90_12425.

The pathway described above: Pentose phosphate pathway - Rhizobium sp. Y9
KEGG pathway rhiy00030
Class: Metabolism > Carbohydrate metabolism

Modules complete in this genome:
- Pentose phosphate pathway (Pentose phosphate cycle) (M00004)
- PRPP biosynthesis, ribose-5P => PRPP (M00005)
- Pentose phosphate pathway, oxidative phase, glucose-6P => ribulose-5P (M00006)
- Pentose phosphate pathway, non-oxidative phase, fructose-6P => ribose-5P (M00007)
- Entner-Doudoroff pathway, glucose-6P => glyceraldehyde-3P + pyruvate (M00008)
